De Novo Triacylglycerol Biosynthesis TG(22:1(13Z)/14:0/20:5(5Z,8Z,11Z,14Z,17Z)) (PW173903)

Organism: Rattus norvegicus
Category: Metabolic
Propagated by homology from PW024285

Description
A triglyceride (TG, triacylglycerol, TAG, or triacylglyceride) is an ester derived from glycerol and three fatty acids. Triglycerides are the main constituents of body fat in humans and other animals, as well as vegetable fat. They are also present in the blood to enable the bidirectional transference of adipose fat and blood glucose from the liver, and are a major component of human skin oils. (Wikipedia) De novo biosynthesis of triglycerides is also known as the phosphatidic acid pathway, and it is mainly associated with the liver and adipose tissue. All membrane-localized enzymes are coloured dark green in the image. First, dihydroxyacetone phosphate (or glycerone phosphate) from glycolysis is used by the cytosolic enzyme glycerol-3-phosphate dehydrogenase [NAD(+)] to synthesize sn-glycerol 3-phosphate. Second, the mitochondrial outer membrane enzyme glycerol-3-phosphate acyltransferase esterifies an acyl-group to the sn-1 position of sn-glycerol 3-phosphate to form 1-acyl-sn-glycerol 3-phosphate (lysophosphatidic acid or LPA). The next three steps are localized to the endoplasmic reticulum membrane. The enzyme 1-acyl-sn-glycerol-3-phosphate acyltransferase converts LPA into phosphatidic acid (1,2-diacyl-sn-glycerol 3-phosphate) by esterifying an acyl-group to the sn-2 position of the glycerol backbone. Next, magnesium-dependent phosphatidate phosphatase catalyzes the conversion of phosphatidic acid into diacylglycerol. Last, the enzyme diacylglycerol O-acyltransferase synthesizes triacylglycerol from diacylglycerol and a fatty acyl-CoA.

Reactions among these elements
1. Dihydroxyacetone phosphate + NADH => Glycerol 3-phosphate + NAD; enzyme: Glycerol-3-phosphate dehydrogenase [NAD(+)], cytoplasmic
2. Erucoyl-CoA + Glycerol 3-phosphate => Coenzyme A + LysoPA(22:1(13Z)/0:0); enzyme: Glycerol-3-phosphate acyltransferase (Gpat2)
3. LysoPA(22:1(13Z)/0:0) + Tetradecanoyl-CoA  => Coenzyme A + PA(22:1(13Z)/14:0); enzyme: 1-Acyl-sn-glycerol-3-phosphate acyltransferase
4. PA(22:1(13Z)/14:0) + Water => DG(22:1(13Z)/14:0/0:0) + Phosphate; enzyme: Phosphatidate phosphatase
5. DG(22:1(13Z)/14:0/0:0) + Eicosapentaenoyl-CoA => TG(22:1(13Z)/14:0/20:5(5Z,8Z,11Z,14Z,17Z)) + Coenzyme A; enzyme: Diacylglycerol O-acyltransferase

Proteins
Glycerol-3-phosphate dehydrogenase [NAD(+)], cytoplasmic (Gpd1, Q5I0F4)

Metabolites
Coenzyme A; DG(22:1(13Z)/14:0/0:0); Dihydroxyacetone phosphate; Eicosapentaenoyl-CoA; Erucoyl-CoA; Glycerol 3-phosphate; Hydrogen Ion; LysoPA(22:1(13Z)/0:0); NAD; NADH; PA(22:1(13Z)/14:0); Phosphate; Tetradecanoyl-CoA ; TG(22:1(13Z)/14:0/20:5(5Z,8Z,11Z,14Z,17Z)); Water